Dorea longicatena DSM 13814 (cgj-tang/MAMBO_MCMC_run): Nucleotide Salvage Pathway
Organism: Dorea longicatena DSM 13814
47 reactions and 31 genes.
The model file names no subsystems; reactions are grouped by the subsystem or pathway that their identifiers have in BiGG, VMH, KEGG or MetaCyc, so a group may be only a fragment of its pathway.

reaction | equation | compartment | EC | gene rule | PMID
ADA: Adenosine deaminase | Adenosine + H2O + H+ => Inosine + Ammonium | cytosol | 3.5.4.4 | 0000000.0.peg.2266 [g45] | -
PUNP5: purine-nucleoside phosphorylase (Inosine) | Inosine + phosphate <=> Hypoxanthine + alpha-D-Ribose 1-phosphate | cytosol | 3.4.2.1 | 0000000.0.peg.2267 [g235] | -
HXPRT: hypoxanthine phosphoribosyltransferase (Hypoxanthine) | Hypoxanthine + 5-Phospho-alpha-D-ribose 1-diphosphate => IMP + Diphosphate | cytosol | 2.4.2.8 | 0000000.0.peg.1334 [g346] | -
PUNP6: purine-nucleoside phosphorylase (Deoxyinosine) | Deoxyinosine + phosphate <=> 2-Deoxy-D-ribose 1-phosphate + Hypoxanthine | cytosol | 3.4.2.1 | 0000000.0.peg.2267 [g235] | -
DURIPP: deoxyuridine phosphorylase | Deoxyuridine + phosphate <=> 2-Deoxy-D-ribose 1-phosphate + uracil | cytosol | 2.4.2.1, 2.4.2.2, 2.4.2.3 | 0000000.0.peg.2267 [g235] | -
PUNP2: purine-nucleoside phosphorylase (Deoxyadenosine) | 2-deoxyadenosine + phosphate <=> 2-Deoxy-D-ribose 1-phosphate + Adenine | cytosol | 3.4.2.1 | 0000000.0.peg.2267 [g235] | -
PUNP4: purine-nucleoside phosphorylase (Deoxyguanosine) | Deoxyguanosine + phosphate <=> 2-Deoxy-D-ribose 1-phosphate + Guanine | cytosol | 3.4.2.1 | 0000000.0.peg.2267 [g235] | -
GUAPRT: guanine phosphoribosyltransferase | Guanine + 5-Phospho-alpha-D-ribose 1-diphosphate => GMP + Diphosphate | cytosol | 2.4.2.8 | 0000000.0.peg.1334 [g346] | -
GK1: guanylate kinase (GMP:ATP) | ATP + GMP <=> ADP + GDP | cytosol | 2.7.4.8 | 0000000.0.peg.2596 [g203] or 0000000.0.peg.619 [g204] | -
PUNP3: purine-nucleoside phosphorylase (Guanosine) | Guanosine + phosphate <=> Guanine + alpha-D-Ribose 1-phosphate | cytosol | 3.4.2.1 | 0000000.0.peg.2267 [g235] | -
PUNP1: purine-nucleoside phosphorylase (Adenosine) | Adenosine + phosphate <=> Adenine + alpha-D-Ribose 1-phosphate | cytosol | 3.4.2.1 | 0000000.0.peg.2267 [g235] | -
ADPT: adenine phosphoribosyltransferase | Adenine + 5-Phospho-alpha-D-ribose 1-diphosphate => AMP + Diphosphate | cytosol | 2.4.2.7 | 0000000.0.peg.959 [g58] | -
PUNP7: purine-nucleoside phosphorylase (Xanthosine) | phosphate + xanthosine <=> alpha-D-Ribose 1-phosphate + Xanthine | cytosol | 3.4.2.1 | 0000000.0.peg.2267 [g235] | -
PYNP2r: pyrimidine-nucleoside phosphorylase (uracil) | phosphate + Uridine <=> alpha-D-Ribose 1-phosphate + uracil | cytosol | 2.4.2.2 | 0000000.0.peg.2264 [g510] or (0000000.0.peg.2271 [g511] and 0000000.0.peg.2272 [g512]) | -
XPPT: xanthine phosphoribosyltransferase | 5-Phospho-alpha-D-ribose 1-diphosphate + Xanthine => Diphosphate + Xanthosine 5'-phosphate | cytosol | 2.4.2.22, 2.4.2.8 | 0000000.0.peg.1334 [g346] or 0000000.0.peg.755 [g601] | -
ADK1: adenylate kinase | AMP + ATP <=> 2 ADP | cytosol | 2.7.4.3 | 411462.6.peg.1257 [g48] | -
ADK3: adentylate kinase (GTP) | AMP + GTP <=> ADP + GDP | cytosol | 2.7.4.3 | 411462.6.peg.1257 [g48] | -
ADNCYC: adenylate cyclase | ATP => 3',5'-cyclic AMP(1-) + Diphosphate | cytosol | 4.6.1.1 | 0000000.0.peg.2436 [g52] | -
ADPRDP: ADPribose diphosphatase | ADPribose + H2O => AMP + 2 H+ + alpha-D-Ribose 5-phosphate | cytosol | 3.6.1.13 | 0000000.0.peg.1446 [g57] | -
CYTD: cytidine deaminase | Cytidine + H2O + H+ => Ammonium + Uridine | cytosol | 3.5.4.5 | 0000000.0.peg.2265 [g177] | -
URIK1: uridine kinase (ATP:Uridine) | ATP + Uridine => ADP + H+ + UMP | cytosol | 2.7.1.48 | 0000000.0.peg.658 [g178] | -
UMPK: UMP kinase | ATP + UMP <=> ADP + UDP | cytosol | 2.7.4.14, 2.7.4.22, 2.7.4.4 | 411462.6.peg.754 [g595] | -
URIK2: uridine kinase (GTP:Uridine) | GTP + Uridine => GDP + H+ + UMP | cytosol | 2.7.1.48 | 0000000.0.peg.658 [g178] | -
CYTDK1: ATPcytidine 5-phosphotransferase | ATP + Cytidine => ADP + CMP + H+ | cytosol | 2.7.1.213, 2.7.1.48 | 0000000.0.peg.658 [g178] | -
CYTDK2: cytidine kinase (GTP) | Cytidine + GTP => CMP + GDP + H+ | cytosol | 2.7.1.48 | 0000000.0.peg.658 [g178] | -
CYTK1: cytidylate kinase (CMP) | ATP + CMP <=> ADP + CDP | cytosol | 2.7.4.14, 2.7.4.25 | 0000000.0.peg.1197 [g179] or 0000000.0.peg.1590 [g180] or 0000000.0.peg.2263 [g181] or 0000000.0.peg.263 [g182] or 0000000.0.peg.38 [g183] or 0000000.0.peg.485 [g184] or 0000000.0.peg.60 [g185] or 0000000.0.peg.940 [g186] | -
NDPK3: nucleoside-diphosphate kinase (ATP:CDP) | ATP + CDP <=> ADP + CTP | cytosol | 3.6.1.6 | - | -
RNTR3: ribonucleoside-triphosphate reductase (CTP) | CTP + Reduced thioredoxin => dCTP + H2O + Oxidized thioredoxin | cytosol | 1.17.4.2 | 0000000.0.peg.2547 [g523] | -
NDPK7: nucleoside-diphosphate kinase (ATP:dCDP) | ATP + dCDP <=> ADP + dCTP | cytosol | 2.7.4.6 | - | -
CYTK2: cytidylate kinase (dCMP) | ATP + dCMP <=> ADP + dCDP | cytosol | 2.7.4.14 | 0000000.0.peg.1197 [g179] or 0000000.0.peg.1590 [g180] or 0000000.0.peg.2263 [g181] or 0000000.0.peg.263 [g182] or 0000000.0.peg.38 [g183] or 0000000.0.peg.485 [g184] or 0000000.0.peg.60 [g185] or 0000000.0.peg.940 [g186] | -
DADA: Deoxyadenosine deaminase | 2-deoxyadenosine + H2O + H+ => Deoxyinosine + Ammonium | cytosol | 3.5.4.4 | 0000000.0.peg.2266 [g45] | -
DCYTD: deoxycytidine deaminase | Deoxycytidine + H2O + H+ => Deoxyuridine + Ammonium | cytosol | 3.5.4.14 | 0000000.0.peg.2265 [g177] | -
DGK1: deoxyguanylate kinase (dGMP:ATP) | ATP + dGMP <=> ADP + dGDP | cytosol | 1.14.99.25 | 0000000.0.peg.2596 [g203] or 0000000.0.peg.619 [g204] | -
NDPK5: Nucleoside-diphosphate kinase (ATP:dGDP) | ATP + dGDP <=> ADP + dGTP | cytosol | 2.7.4.6 | - | -
NTPTP1: Nucleoside triphosphate tripolyhydrolase | dGTP + H2O => Deoxyguanosine + triphosphate(5-) | cytosol | 3.1.5.1 | 0000000.0.peg.2523 [g422] | -
NDPK1: nucleoside-diphosphate kinase (ATP:GDP) | ATP + GDP <=> ADP + GTP | cytosol | 3.4.13.3 | - | -
NDPK2: nucleoside-diphosphate kinase (ATP:UDP) | ATP + UDP <=> ADP + UTP | cytosol | 3.6.1.6 | - | -
RNTR4: ribonucleoside-triphosphate reductase (UTP) | Reduced thioredoxin + UTP => dUTP + H2O + Oxidized thioredoxin | cytosol | 1.17.4.2 | 0000000.0.peg.2547 [g523] | -
DUTPDP: dUTP diphosphatase | dUTP + H2O => dUMP + H+ + Diphosphate | cytosol | 3.6.1.-, 3.6.1.23, 3.6.1.9 | 0000000.0.peg.1751 [g236] or 0000000.0.peg.542 [g237] | -
TMDS: thymidylate synthase | dUMP + 5,10-Methylenetetrahydrofolate => 7,8-Dihydrofolate + dTMP | cytosol | 2.1.1.45 | 0000000.0.peg.949 [g571] | -
DTMPK: dTMP kinase | ATP + dTMP => ADP + dTDP | cytosol | 1.4.3.3 | 0000000.0.peg.2578 [g234] | -
NDPK4: nucleoside-diphosphate kinase (ATP:dTDP) | ATP + dTDP <=> ADP + dTTP | cytosol | 3.6.1.6 | - | -
NDPK6: Nucleoside-diphosphate kinase (ATP:dUDP) | ATP + dUDP <=> ADP + dUTP | cytosol | 2.7.4.6 | - | -
NDPK8: Nucleoside-diphosphate kinase (ATP:dADP) | ATP + dADP <=> ADP + dATP | cytosol | 2.7.4.6 | - | -
NNATr: nicotinate-nucleotide adenylyltransferase | ATP + H+ + Nicotinate D-ribonucleotide => Deamino-NAD+ + Diphosphate | cytosol | 2.7.7.18 | 0000000.0.peg.479 [g418] | -
RNTR1: ribonucleoside-triphosphate reductase (ATP) | ATP + Reduced thioredoxin => dATP + H2O + Oxidized thioredoxin | cytosol | 1.17.4.2 | 0000000.0.peg.2547 [g523] | -
RNTR2: ribonucleoside-triphosphate reductase (GTP) | GTP + Reduced thioredoxin => dGTP + H2O + Oxidized thioredoxin | cytosol | 1.17.4.2 | 0000000.0.peg.2547 [g523] | -

Genes: 0000000.0.peg.2266, 411462.6.peg.1257, 0000000.0.peg.2436, 0000000.0.peg.1446, 0000000.0.peg.959, 0000000.0.peg.2265, 0000000.0.peg.658, 0000000.0.peg.1197, 0000000.0.peg.1590, 0000000.0.peg.2263, 0000000.0.peg.263, 0000000.0.peg.38, 0000000.0.peg.485, 0000000.0.peg.60, 0000000.0.peg.940, 0000000.0.peg.2596, 0000000.0.peg.619, 0000000.0.peg.2578, 0000000.0.peg.2267, 0000000.0.peg.1751, 0000000.0.peg.542, 0000000.0.peg.1334, 0000000.0.peg.479, 0000000.0.peg.2523, 0000000.0.peg.2264, 0000000.0.peg.2271, 0000000.0.peg.2272, 0000000.0.peg.2547, 0000000.0.peg.949, 411462.6.peg.754, 0000000.0.peg.755